Cardiolipin Biosynthesis CL(15:0/a-15:0/i-16:0/25:0) (SMP0300554)

Organism: Mus musculus
Category: Metabolite Pathway / Metabolic

Reactions among these elements
1. Dihydroxyacetone phosphate + NADH => Glycerol 3-phosphate + NAD; catalysed by Glycerol-3-phosphate dehydrogenase [NAD(+)], cytoplasmic (Gpd1)
2. CDP-DG(15:0/15:0) + Glycerol 3-phosphate => PGP(15:0/15:0) + Cytidine monophosphate; catalysed by CDP-diacylglycerol--glycerol-3-phosphate 3-phosphatidyltransferase, mitochondrial

Proteins
Glycerol-3-phosphate dehydrogenase [NAD(+)], cytoplasmic (Gpd1, P13707); Glycerol-3-phosphate dehydrogenase [NAD(+)], cytoplasmic (Gpd1, Q5DTS5); 1-Acyl-sn-glycerol-3-phosphate acyltransferase epsilon (Agpat5, Q9D1E8); 1-acyl-sn-glycerol-3-phosphate acyltransferase epsilon (Agpat5, Q8CGN6); Phosphatidate cytidylyltransferase 2 (Cds2, Q99L43); Phosphatidate cytidylyltransferase 2 (Cds2, Q6NSU1); CDP-diacylglycerol--glycerol-3-phosphate 3-phosphatidyltransferase, mitochondrial (Pgs1, Q8BHF7); CDP-diacylglycerol--glycerol-3-phosphate 3-phosphatidyltransferase, mitochondrial (Pgs1, Q8R4R7); Phosphatidylglycerophosphatase and protein-tyrosine phosphatase 1 (Ptpmt1, Q66GT5); Phosphatidylglycerophosphatase and protein-tyrosine phosphatase 1 (Ptpmt1, Q9D622); Glycerol-3-phosphate acyltransferase; Cardiolipin synthase

Genes in the diagram
Gpam, Crls1

Metabolites
CDP-DG(15:0/15:0); Coenzyme A; Cytidine monophosphate; Cytidine triphosphate; Dihydroxyacetone phosphate; Glycerol 3-phosphate; Hydrogen Ion; LysoPA(15:0/0:0); NAD; NADH; Oleoyl-CoA; PA(15:0/15:0); PG(16:0/16:0); PGP(15:0/15:0); Phosphate; Pyrophosphate; Tetradecanoyl-CoA ; Water

Description
Cardiolipin (CL) is an important component of the inner mitochondrial membrane where it constitutes about 20% of the total lipid composition. It is essential for the optimal function of numerous enzymes that are involved in mitochondrial energy metabolism (Wikipedia). Cardiolipin biosynthesis occurs mainly in the mitochondria, but there also exists an alternative synthesis route for CDP-diacylglycerol that takes place in the endoplasmic reticulum. This second route may supplement this pathway. All membrane-localized enzymes are coloured dark green in the image. First, dihydroxyacetone phosphate (or glycerone phosphate) from glycolysis is used by the cytosolic enzyme glycerol-3-phosphate dehydrogenase [NAD(+)] to synthesize sn-glycerol 3-phosphate. Second, the mitochondrial outer membrane enzyme glycerol-3-phosphate acyltransferase esterifies an acyl-group to the sn-1 position of sn-glycerol 3-phosphate to form 1-acyl-sn-glycerol 3-phosphate (lysophosphatidic acid or LPA). Third, the enzyme 1-acyl-sn-glycerol-3-phosphate acyltransferase converts LPA into phosphatidic acid (PA or 1,2-diacyl-sn-glycerol 3-phosphate) by esterifying an acyl-group to the sn-2 position of the glycerol backbone. PA is then transferred to the inner mitochondrial membrane to continue cardiolipin synthesis. Fourth, magnesium-dependent phosphatidate cytidylyltransferase catalyzes the conversion of PA into CDP-diacylglycerol. Fifth, CDP-diacylglycerol--glycerol-3-phosphate 3-phosphatidyltransferase synthesizes phosphatidylglycerophosphate (PGP). Sixth, phosphatidylglycerophosphatase and protein-tyrosine phosphatase dephosphorylates PGP to form phosphatidylglycerol (PG). Last, cardiolipin synthase catalyzes the synthesis of cardiolipin by transferring a phosphatidyl group from a second CDP-diacylglycerol to PG. It requires a divalent metal cation cofactor.

References
PMID 3027100, PMID 3755721, PMID 3015943, PMID 1721057, PMID 16682971, PMID 16141072